One subsystem of iCY1106 (Fxe/biomodels), a genome-scale metabolic model of an organism or community that the file does not name: 12 reactions and 6 genes.

1. glutathione peroxidase, EC 1.1.11.9
   2 glutathione + 5(S)-HPETE => H2O + oxidized glutathione;glutathione disulfide + 5(S)-HETE?  (cytoplasm)
   Genes: MA-120-42

2. glutathione peroxidase, EC 1.1.11.9
   2 glutathione + 5(S)-HPETE => H2O + oxidized glutathione;glutathione disulfide + 5(S)-HETE?  (mitochondrion)
   Genes: MA-120-363

3. leukotriene-A4 hydrolase, EC 3.3.2.6
   H2O + Leukotriene A4 => Leukotriene B4  (cytoplasm)
   Genes: (MA-090-260) or (MA-297-428)

4. dimethylallyl diphosphate, EC 1.14.14.1
   2 H+ + NADPH + oxygen + arachidonic acid => H2O + NADP+ + 14,15-EET  (cytoplasm)
   Genes: MA-139-92

5. soluble epoxide hydrolase, EC 3.3.2.10
   H2O + 14,15-EET => 14,15-DHET  (cytoplasm)
   Genes: MA-184-519

6. Cytochrome P450, EC 1.14.14.1
   2 H+ + NADPH + oxygen + arachidonic acid => H2O + NADP+ + 11,12-EET  (cytoplasm)
   Genes: MA-139-92

7. soluble epoxide hydrolase, EC 3.3.2.10
   H2O + 11,12-EET => 11,12-DHET  (cytoplasm)
   Genes: MA-184-519

8. Cytochrome P450, EC 1.14.14.1
   2 H+ + NADPH + oxygen + arachidonic acid => H2O + NADP+ + 8,9-EET  (cytoplasm)
   Genes: MA-139-92

9. soluble epoxide hydrolase, EC 3.3.2.10
   H2O + 8,9-EET => 8,9-DHET  (cytoplasm)
   Genes: MA-184-519

10. Cytochrome P450, EC 1.14.14.1
   2 H+ + NADPH + oxygen + arachidonic acid => H2O + NADP+ + 5,6-EET  (cytoplasm)
   Genes: MA-139-92

11. soluble epoxide hydrolase, EC 3.3.2.10
   H2O + 5,6-EET => 5,6-DHET  (cytoplasm)
   Genes: MA-184-519

12. Cytochrome P450, EC 1.14.14.1
   2 H+ + NADPH + oxygen + arachidonic acid => H2O + NADP+ + 16(R)-HETE  (cytoplasm)
   Genes: MA-139-92

Subsystem: Lipid Metabolism:Arachidonic acid metabolism